795 (SBRG/Pseudomonas_putida_GEMs): Lysine metabolism
Organism: an organism or community that the file does not name
16 reactions and 13 genes.
The model file names no subsystems; reactions are grouped by the subsystem or pathway that their identifiers have in BiGG, VMH, KEGG or MetaCyc, so a group may be only a fragment of its pathway.

- H2O + H+ + 2,3,4,5-Tetrahydropyridine-2-carboxylate ⇌ L 2 Aminoadipate 6 semialdehyde in the cytosol. 2 Aminoadipate 6 semialdehyde (EC 1.2.1.31, 1.4.1.18), encoded by PP_s0001.
- 1,5-Diaminopentane + 2-Oxoglutarate → L-Glutamate + H2O + H+ + Piperideine in the cytosol. Cadaverine aminotranferase, no gene assigned.
- 5-Aminopentanoate + 2-Oxoglutarate ⇌ L-Glutamate + 5-Oxopentanoate in the cytosol. 5 aminopentanoate2 oxoglutarate aminotransferase (EC 2.6.1.48), encoded by PP_0214.
- H2O + Nicotinamide adenine dinucleotide + 5-Oxopentanoate ⇌ Glutarate + 2 H+ + Nicotinamide adenine dinucleotide - reduced in the cytosol. glutarate semialdehydeNAD oxidoreductase (EC 1.2.1.20), encoded by PP_0213.
- ATP + Coenzyme A + Glutarate → ADP + Glutaryl-CoA mitochondria + Phosphate in the cytosol. glutaryl CoA synthetase (EC 6.2.1.6), no gene assigned.
- Flavin adenine dinucleotide oxidized + Glutaryl-CoA mitochondria + H+ → Crotonoyl-CoA + CO2 + Flavin adenine dinucleotide reduced in the cytosol. glutaryl CoA dehydrogenase citosol (EC 1.3.99.7), encoded by PP_0158.
- 2-Oxoglutarate + Glutarate + O2 → (S)-2-Hydroxyglutarate + CO2 + Succinate in the cytosol. glutarate hydroxylase, encoded by PP_2909.
- 2 H2O + Nicotinamide adenine dinucleotide + Piperideine → 5-Aminopentanoate + H+ + Nicotinamide adenine dinucleotide - reduced in the cytosol. Piperideine dehydrogenase (EC 1.5.1), no gene assigned.
- Flavin adenine dinucleotide oxidized + H2O + D-Lysine → 6-Amino-2-oxohexanoate + Flavin adenine dinucleotide reduced + Ammonium in the cytosol. D Amino acid dehydrogenase (EC 1.4.99.1), encoded by PP_3596 or PP_5270 or PP_2246.
- 6-Amino-2-oxohexanoate ⇌ Delta1-Piperideine-2-carboxylate + H2O in the cytosol. 6 Amino 2 oxohexanoate cyclation, encoded by PP_s0001.
- Delta1-Piperideine-2-carboxylate + H+ + Nicotinamide adenine dinucleotide phosphate - reduced → L-pipecolic acid; piperidine-2-carboxylic acid + Nicotinamide adenine dinucleotide phosphate in the cytosol. L PipecolateNADP 2 oxidoreductase (EC 1.5.1.21), encoded by PP_3591.
- 2-Oxoglutarate + D-Lysine ⇌ 6-Amino-2-oxohexanoate + D-Glutamate in the cytosol. D Lysine2 oxoglutarate aminotransferase, encoded by PP_3590.
- D-Lysine + Pyruvate ⇌ 6-Amino-2-oxohexanoate + D-Alanine in the cytosol. D Lysinepyruvate aminotransferase, encoded by PP_3590.
- L-Lysine + O2 → 5-Aminopentanamide + CO2 + H2O + H+ in the cytosol. lysine oxygenase (EC 1.13.12.2), encoded by PP_0383.
- 5-Aminopentanamide + H2O + H+ → 5-Aminopentanoate + Ammonium in the cytosol. 5 aminopentanamide amidohydrolase (EC 3.5.1.30), encoded by PP_0382.
- 2 Oxoadipate + H+ + Lipoamide → S-Glutaryldihydrolipoamide + CO2 in the cytosol. 2 Oxoadipatelipoamde 2 oxidoreductase decarboxylating and acceptor succinylating (EC 1.2.4.2), encoded by PP_4188.

Genes: PP_3591, PP_s0001, PP_0382, PP_0214, PP_3596, PP_5270, PP_2246, PP_3590, PP_0158, PP_0383, PP_4188, PP_0213, PP_2909